AGORA2 Escherichia coli 8 0586: Primary amine metabolism
Organism: Escherichia coli 8 0586
3 reactions and 4 genes.

- p-Hydroxyphenylethanolamine ⇌ (4-hydroxyphenyl)acetaldehyde + Ammonium in the cytosol. Octopamine hydro-lyase (deaminating), encoded by BD70_RS17675 or WP_000174589.1.
- FAD + H2O + trimethylamine → FADH2 + H+ + Trimethylamine N-oxide in the cytosol. NADH:trimethylamine-N-oxide oxidoreductase, irreversible, encoded by BD70_RS14290 or BD70_RS07380.
- 2 H+ + NADH + Trimethylamine N-oxide → H2O + NAD+ + trimethylamine in the cytosol. NADH:trimethylamine-N-oxide oxidorductase, irreversible, encoded by BD70_RS14290 or BD70_RS07380.